Histidine metabolism in Hafnia alvei ATCC 51873
Subsystem of AGORA2 Hafnia alvei ATCC 51873, a genome-scale metabolic model of Hafnia alvei ATCC 51873, version 2.01. It holds 17 reactions and 16 genes.
Reactions are grouped by the subsystem they have in other AGORA2 strains.

reaction | equation | compartment | EC | gene rule | PMID
ATPPRT: ATP phosphoribosyltransferase | ATP + 5-Phospho-alpha-D-ribose 1-diphosphate -> Diphosphate + 1-(5-Phosphoribosyl)-ATP | cytoplasm | 2.4.2.17 | 1002364.3.3742_1.peg | -
PRATPP: phosphoribosyl-ATP pyrophosphatase | H2O + 1-(5-Phosphoribosyl)-ATP -> H+ + Diphosphate + 1-(5-Phosphoribosyl)-AMP | cytoplasm | 3.6.1.31 | 1002364.3.3749_5_4.peg | -
PRAMPC: phosphoribosyl-AMP cyclohydrolase | H2O + 1-(5-Phosphoribosyl)-AMP -> 1-(5-Phosphoribosyl)-5-[(5-phosphoribosylamino)methylideneamino]imidazole-4-carboxamide | cytoplasm | 3.5.4.19 | 1002364.3.3749_5_4.peg | -
PRMICI: 1-(5-phosphoribosyl)-5-[(5-phosphoribosylamino)methylideneamino)imidazole-4-carboxamide isomerase | 1-(5-Phosphoribosyl)-5-[(5-phosphoribosylamino)methylideneamino]imidazole-4-carboxamide <-> 5-[(5-phospho-1-deoxyribulos-1-ylamino)methylideneamino]-1-(5-phosphoribosyl)imidazole-4-carboxamide | cytoplasm | 5.3.1.16 | 1002364.3.3747_6.peg | -
IG3PS: Imidazole-glycerol-3-phosphate synthase | L-glutamine + 5-[(5-phospho-1-deoxyribulos-1-ylamino)methylideneamino]-1-(5-phosphoribosyl)imidazole-4-carboxamide -> 5-Amino-1-(5-Phospho-D-ribosyl)imidazole-4-carboxamide + D-erythro-1-(Imidazol-4-yl)glycerol 3-phosphate + L-glutamate + H+ | cytoplasm | 2.4.2.- | 1002364.3.3746_7.peg | -
IGPDH: imidazoleglycerol-phosphate dehydratase | D-erythro-1-(Imidazol-4-yl)glycerol 3-phosphate -> H2O + 3-(Imidazol-4-yl)-2-oxopropyl phosphate | cytoplasm | 4.2.1.19 | 1002364.3.3745_11_8.peg | -
HSTPTr: Histidinol-phosphate aminotransferase (EC 2.6.1.9) | 2-Oxoglutarate + L-Histidinol phosphate <-> L-glutamate + 3-(Imidazol-4-yl)-2-oxopropyl phosphate | cytoplasm | 2.6.1.9 | 1002364.3.3744_9.peg | -
HISTP: histidinol-phosphatase | H2O + L-Histidinol phosphate -> L-Histidinol + phosphate | cytoplasm | 3.1.3.15 | 1002364.3.3745_11_8.peg | -
HISTD: histidinol dehydrogenase | H2O + L-Histidinol + 2 NAD+ -> 3 H+ + L-histidine + 2 NADH | cytoplasm | 1.1.1.23 | 1002364.3.3743_15.peg | -
HISD: Histidase | L-histidine -> Ammonium + Urocanate | cytoplasm | 4.3.1.3 | g.23113.CDS.2416 or g.23113.CDS.1385 | -
URCN: Urocanase | H2O + Urocanate -> 4-Imidazolone-5-propanoate | cytoplasm | 4.2.1.49 | g.23113.CDS.1002 | -
IZPN: Imidazolonepropionase | 4-Imidazolone-5-propanoate + H2O -> N-Formimidoyl-L-glutamate + H+ | cytoplasm | 3.5.2.7 | g.23113.CDS.1078 | -
FGLU: formimidoylglutamase | N-Formimidoyl-L-glutamate + H2O + H+ -> Formamide + L-glutamate | cytoplasm | 3.5.3.8 | g.23113.CDS.1106 or g.23113.CDS.185 | -
HISDC: Histidine Decarboxylase | H+ + L-histidine -> CO2 + Histamine | cytoplasm | 4.1.1.22, 4.1.1.28 | g.23113.CDS.2082 | -
HISTDOX: L-histidinol:NAD+ oxidoreductase | L-Histidinol + NAD+ <-> H+ + L-Histidinal + NADH | cytoplasm | - | g.23113.CDS.3645 or g.23113.CDS.3645 | -
HISTLOX: L-histidinal:NAD+ oxidoreductase | H2O + L-Histidinal + NAD+ -> 2 H+ + L-histidine + NADH | cytoplasm | - | g.23113.CDS.3645 or g.23113.CDS.3645 | -
IMACTD: Imidazole Acetaldeyde Dehydrogenase | H2O + imidazole-4-acetaldehyde + NAD+ -> 2 H+ + imidazol-4-ylacetate + NADH | cytoplasm | 1.2.1.3 | g.23113.CDS.4185 | -